A KEGG organism pathway
Organism: Cronobacter malonaticus CMCC45402 (Prokaryotes > Bacteria > Enterobacteria > Cronobacter)
Projected from a reference pathway through KEGG orthologs, so not all of it need apply to this organism.

[Reactions]
* Propenoyl-CoA <=> 3-Hydroxypropionyl-CoA. 3-Hydroxypropionyl-CoA <=> Propenoyl-CoA + H2O (R03045, EC 4.2.1.17). Catalysed by 3-hydroxyacyl-CoA dehydrogenase / enoyl-CoA hydratase / 3-hydroxybutyryl-CoA epimerase: P262_01738; 3-hydroxyacyl-CoA dehydrogenase / enoyl-CoA hydratase / 3-hydroxybutyryl-CoA epimerase / enoyl-CoA isomerase: P262_05426.
* (Z)-But-2-ene-1,2,3-tricarboxylate <=> (2S,3R)-3-Hydroxybutane-1,2,3-tricarboxylate. (2S,3R)-3-Hydroxybutane-1,2,3-tricarboxylate <=> (Z)-But-2-ene-1,2,3-tricarboxylate + H2O (R04425, EC 4.2.1.99). Catalysed by aconitate hydratase 2 / 2-methylisocitrate dehydratase: P262_04737.
* Propanoyl-CoA <=> Propionyladenylate. Propionyladenylate + CoA <=> AMP + Propanoyl-CoA (R00926, EC 6.2.1.1). Catalysed by acetyl-CoA synthetase: P262_00634.
* Propionyladenylate <=> Propanoate. ATP + Propanoate <=> Diphosphate + Propionyladenylate (R01354, EC 6.2.1.1). Catalysed by acetyl-CoA synthetase: P262_00634.
* Propanoyl phosphate <=> Propanoyl-CoA. Propanoyl-CoA + Orthophosphate <=> Propanoyl phosphate + CoA (R00921, EC 2.3.1.8). Catalysed by phosphate acetyltransferase: P262_01806.
* 2-Oxobutanoate <=> Propanoyl-CoA. 2-Oxobutanoate + CoA <=> Propanoyl-CoA + Formate (R06987, EC 2.3.1.54). Catalysed by formate C-acetyltransferase: P262_03695.
* Enzyme N6-(dihydrolipoyl)lysine => Enzyme N6-(lipoyl)lysine. Enzyme N6-(dihydrolipoyl)lysine + NAD+ <=> Enzyme N6-(lipoyl)lysine + NADH + H+ (R07618, EC 1.8.1.4). Catalysed by dihydrolipoyl dehydrogenase: P262_04744.
* Propanoate <=> Propanoyl phosphate. ATP + Propanoate <=> ADP + Propanoyl phosphate (R01353, EC 2.7.2.1). Catalysed by acetate kinase: P262_01809.
* Propenoyl-CoA => Propanoyl-CoA. Propanoyl-CoA + NADP+ <=> Propenoyl-CoA + NADPH + H+ (R00919, EC 1.3.1.-). Catalysed by acrylyl-CoA reductase (NADPH): P262_05342.
* beta-Alanine <=> 3-Oxopropanoate. beta-Alanine + 2-Oxoglutarate <=> 3-Oxopropanoate + L-Glutamate (R00908, EC 2.6.1.19). Catalysed by 4-aminobutyrate aminotransferase: P262_00326; 4-aminobutyrate aminotransferase / (S)-3-amino-2-methylpropionate transaminase / 5-aminovalerate transaminase: P262_02097.
* Acetyl-CoA => Malonyl-CoA. ATP + Acetyl-CoA + HCO3- <=> ADP + Orthophosphate + Malonyl-CoA (R00742, EC 6.4.1.2). Catalysed by acetyl-CoA carboxylase, biotin carboxylase subunit: P262_05348; acetyl-CoA carboxylase carboxyl transferase subunit alpha: P262_04646; acetyl-CoA carboxylase carboxyl transferase subunit beta: P262_01774; acetyl-CoA carboxylase biotin carboxyl carrier protein: P262_05347.
* Succinate <=> Succinyl-CoA. ATP + Succinate + CoA <=> ADP + Orthophosphate + Succinyl-CoA (R00405, EC 6.2.1.5). Catalysed by succinyl-CoA synthetase alpha subunit: P262_03936; succinyl-CoA synthetase beta subunit: P262_03938.
* 2-Hydroxybutanoic acid <=> 2-Oxobutanoate. 2-Hydroxybutanoic acid + NAD+ <=> 2-Oxobutanoate + NADH + H+ (R01000, EC 1.1.1.27). Catalysed by L-lactate dehydrogenase: P262_02881.
* Glycerone phosphate => Methylglyoxal. Glycerone phosphate <=> Methylglyoxal + Orthophosphate (R01016, EC 4.2.3.3). Catalysed by methylglyoxal synthase: P262_03619.
* Methylglyoxal => Hydroxyacetone. Methylglyoxal + NADPH + H+ <=> Hydroxyacetone + NADP+ (R02528, EC 1.1.1.-). Catalysed by NADP-dependent alcohol dehydrogenase: P262_00829.
* Hydroxyacetone => Propane-1,2-diol. Propane-1,2-diol + NAD+ <=> Hydroxyacetone + NADH + H+ (R10717, EC 1.1.1.6). Catalysed by glycerol dehydrogenase: P262_05029.
* (S)-Lactaldehyde <=> Methylglyoxal. (S)-Lactaldehyde + NAD+ <=> Methylglyoxal + NADH + H+ (R10715, EC 1.1.1.6). Catalysed by glycerol dehydrogenase: P262_05029.

This pathway is Propanoate metabolism - Cronobacter malonaticus CMCC45402.
KEGG pathway csi00640
Class: Metabolism > Carbohydrate metabolism
